N-glycan degradation in Escherichia coli FDA504
Subsystem of AGORA2 Escherichia coli FDA504, a genome-scale metabolic model of Escherichia coli FDA504, version 2.01. It holds 8 reactions and 9 genes.

reaction | equation | compartment | EC | gene rule | PMID
ANANBGANANT: CMP-N-acetylneuraminate:alpha-N-acetylneuraminyl-2,3-beta-D-galactoside alpha-2,8-N-acetylneuraminyltransferase | CMP-N-acetyl-beta-neuraminate(2-) + alpha-N-acetylneuraminosyl-(2->3)-beta-D-galactosyl-(1->4)-beta-D-glucosylceramide(1-) <-> CMP + GD3 + H+ | cytosol | - | BC21_RS21120 or WP_000347215.1 | -
ANANGAANT: CMP-N-acetylneuraminate:alpha-N-acetylneuraminyl-2,3-beta-D-galactoside alpha-2,8-N-acetylneuraminyltransferase | alpha-N-Acetylneuraminyl-2,3-beta-D-galactosyl-R + CMP-N-acetyl-beta-neuraminate(2-) <-> alpha-N-Acetylneuraminyl-2,8-alpha-N-acetylneuraminyl-2,3-beta-D- galactosyl-R + CMP + H+ | cytosol | - | WP_000347215.1 or BC21_RS21120 | -
ANH: Acylneuraminyl hydrolase | N-acetylneuraminate + GT1b <-> GQ1 + H2O | cytosol | - | WP_000871478.1 | -
ANMNLH: Acylneuraminyl hydrolase | N-acetylneuraminate + D-galactosyl-N-acylsphingosine + H+ <-> N-Acetylneuraminyl-Galactosylceramide + H2O | cytosol | - | WP_000871478.1 | -
BGALPPH: beta-L-galactose-1-phosphate phosphohydrolase | D-galactopyranose 1-phosphate + H2O <-> L-Galactose + phosphate | cytosol | - | WP_001302045.1 | -
DCLMPDOH: Dolichyl-beta-D-mannosyl-phosphate dolichylphosphohydrolase | Dolichyl phosphate D-mannose, human liver homolog + 10 H2O <-> dolichyl phosphate(2-) + 10 H+ + 10 D-Mannose | cytosol | - | WP_001302384.1 | -
GAGDGGCGH: D-Galactosyl-N-acetyl-D-galactosaminyl-(N-acetylneuraminyl)-D- galactosyl-D-glucosylceramide galactohydrolase | ganglioside GM1 + H2O <-> N-Acetyl-D-galactosaminyl-1,4-beta-N-acetylneuraminyl-2,3-alpha-D- galactosyl-1,4-beta-D-glucosylceramide + D-Galactose | cytosol | - | BC21_RS21490 or WP_000177948.1 | -
GALGGT: UDP-alpha-D-galactose:D-galactosyl-(1->4)-beta-D-glucosyl-R 3-beta-galactosyltransferase | D-Galactosyl-1,4-beta-D-glucosyl-R + UDP-D-galactose(2-) <-> D-Galactosyl-1,3-beta-D-galactosyl-1,4-beta-D-glucosyl-R + H+ + UDP | cytosol | - | WP_000139661.1 or BC21_RS22440 | -

Genes: BC21_RS21120, WP_000347215.1, WP_000871478.1, WP_001302045.1, WP_001302384.1, BC21_RS21490, WP_000177948.1, WP_000139661.1, BC21_RS22440